One subsystem of iCTH669 (maranasgroup/ctRBA), a genome-scale metabolic model of an organism or community that the file does not name: 4 reactions and 5 genes.
The model file names no subsystems; reactions are grouped by the subsystem or pathway that their identifiers have in BiGG, VMH, KEGG or MetaCyc, so a group may be only a fragment of its pathway.

1. meso-2,6-diaminoheptanedioate:NADP+ oxidoreductase (deaminating), EC 1.4.1.16
   L-2-Amino-6-oxopimelate + H plus c + NADPH_c + NH3_c -> meso 2 6 Diaminopimelate c + H2O_c + NADP_c  (cytosol)
   Genes: GenBank_diaminopimelate_dehydrogenase_Clo1313_1295

2. L-2,3,4,5-tetrahydrodipicolinate N2-acetyltransferase, EC 2.3.1.89
   Acetyl CoA c + H2O_c + tetrahydrodipicolinate_c -> CoA_c + L 2 Acetamido 6 oxopimelate c  (cytosol)
   Genes: GPR_unknown

3. E N-acetyl-L,L-diaminopimelate aminotransferase, EC 2.6.1.-
   L Glutamate c + L 2 Acetamido 6 oxopimelate c -> 2 Oxoglutarate c + N acetyl LL 2 6 diaminopimelate c  (cytosol)
   Genes: GenBank_aminotransferase_class_I_and_II_Clo1313_1858

4. Dihydrodipicolinate reductase (NADH), EC 1.17.1.8
   Dihydrodipicolinate_c + H plus c + NADH_c <-> NAD_c + tetrahydrodipicolinate_c  (cytosol)
   Genes: GenBank_dihydrodipicolinate_reductase_Clo1313_1253 or GenBank_dihydrodipicolinate_reductase_Clo1313_1090

Genes: GenBank_diaminopimelate_dehydrogenase_Clo1313_1295, GenBank_dihydrodipicolinate_reductase_Clo1313_1253, GenBank_dihydrodipicolinate_reductase_Clo1313_1090, GenBank_aminotransferase_class_I_and_II_Clo1313_1858, GPR_unknown

Subsystem: Lysine biosynthesis